Cardiolipin Biosynthesis CL(20:2(11Z,14Z)/16:1(9Z)/20:5(5Z,8Z,11Z,14Z,17Z)/20:2(11Z,14Z)) (SMP0316094)

Organism: Mus musculus
Category: Metabolite Pathway / Metabolic

Summary
Cardiolipin (CL) is an important component of the inner mitochondrial membrane where it constitutes about 20% of the total lipid composition. It is essential for the optimal function of numerous enzymes that are involved in mitochondrial energy metabolism (Wikipedia). Cardiolipin biosynthesis occurs mainly in the mitochondria, but there also exists an alternative synthesis route for CDP-diacylglycerol that takes place in the endoplasmic reticulum. This second route may supplement this pathway. All membrane-localized enzymes are coloured dark green in the image. First, dihydroxyacetone phosphate (or glycerone phosphate) from glycolysis is used by the cytosolic enzyme glycerol-3-phosphate dehydrogenase [NAD(+)] to synthesize sn-glycerol 3-phosphate. Second, the mitochondrial outer membrane enzyme glycerol-3-phosphate acyltransferase esterifies an acyl-group to the sn-1 position of sn-glycerol 3-phosphate to form 1-acyl-sn-glycerol 3-phosphate (lysophosphatidic acid or LPA). Third, the enzyme 1-acyl-sn-glycerol-3-phosphate acyltransferase converts LPA into phosphatidic acid (PA or 1,2-diacyl-sn-glycerol 3-phosphate) by esterifying an acyl-group to the sn-2 position of the glycerol backbone. PA is then transferred to the inner mitochondrial membrane to continue cardiolipin synthesis. Fourth, magnesium-dependent phosphatidate cytidylyltransferase catalyzes the conversion of PA into CDP-diacylglycerol. Fifth, CDP-diacylglycerol--glycerol-3-phosphate 3-phosphatidyltransferase synthesizes phosphatidylglycerophosphate (PGP). Sixth, phosphatidylglycerophosphatase and protein-tyrosine phosphatase dephosphorylates PGP to form phosphatidylglycerol (PG). Last, cardiolipin synthase catalyzes the synthesis of cardiolipin by transferring a phosphatidyl group from a second CDP-diacylglycerol to PG. It requires a divalent metal cation cofactor.

References
PMID 3027100, PMID 3755721, PMID 3015943, PMID 1721057, PMID 16682971, PMID 16141072